A KEGG organism pathway
Organism: Escherichia coli O78:H11:K80 H10407 (ETEC) (Prokaryotes > Bacteria > Enterobacteria > Escherichia)
Projected from a reference pathway through KEGG orthologs, so not all of it need apply to this organism.

Genes:
  16S_rRNA-1: 16S ribosomal RNA [K01977]
  16S_rRNA-2: 16S ribosomal RNA [K01977]
  16S_rRNA-3: 16S ribosomal RNA [K01977]
  16S_rRNA-4: 16S ribosomal RNA [K01977]
  16S_rRNA-5: 16S ribosomal RNA [K01977]
  16S_rRNA-6: 16S ribosomal RNA [K01977]
  23S_rRNA-6: 23S ribosomal RNA [K01977]
  23S_rRNA-1: 23S ribosomal RNA [K01980]
  23S_rRNA-2: 23S ribosomal RNA [K01980]
  23S_rRNA-3: 23S ribosomal RNA [K01980]
  23S_rRNA-4: 23S ribosomal RNA [K01980]
  23S_rRNA-5: 23S ribosomal RNA [K01980]
  23S_rRNA-7: 23S ribosomal RNA [K01980]
  5S_rRNA-1: 5S ribosomal RNA [K01985]
  5S_rRNA-2: 5S ribosomal RNA [K01985]
  5S_rRNA-3: 5S ribosomal RNA [K01985]
  5S_rRNA-4: 5S ribosomal RNA [K01985]
  5S_rRNA-5: 5S ribosomal RNA [K01985]
  5S_rRNA-6: 5S ribosomal RNA [K01985]
  5S_rRNA-7: 5S ribosomal RNA [K01985]
  5S_rRNA-8: 5S ribosomal RNA [K01985]
  ETEC_4243: large subunit ribosomal protein L1 [K02863]
  ETEC_4244: large subunit ribosomal protein L10 [K02864]
  ETEC_4242: large subunit ribosomal protein L11 [K02867]
  ETEC_3492: large subunit ribosomal protein L13 [K02871]
  ETEC_3562: large subunit ribosomal protein L14 [K02874]
  ETEC_3553: large subunit ribosomal protein L15 [K02876]
  ETEC_3565: large subunit ribosomal protein L16 [K02878]
  ETEC_3546: large subunit ribosomal protein L17 [K02879]
  ETEC_3556: large subunit ribosomal protein L18 [K02881]
  ETEC_2813: large subunit ribosomal protein L19 [K02884]
  ETEC_3569: large subunit ribosomal protein L2 [K02886]
  ETEC_1748: large subunit ribosomal protein L20 [K02887]
  ETEC_3451: large subunit ribosomal protein L21 [K02888]
  ETEC_3567: large subunit ribosomal protein L22 [K02890]
  ETEC_3570: large subunit ribosomal protein L23 [K02892]
  ETEC_3561: large subunit ribosomal protein L24 [K02895]
  ETEC_2322: large subunit ribosomal protein L25 [K02897]
  ETEC_3450: large subunit ribosomal protein L27 [K02899]
  ETEC_3878: large subunit ribosomal protein L28 [K02902]
  ETEC_3564: large subunit ribosomal protein L29 [K02904]
  ETEC_3572: large subunit ribosomal protein L3 [K02906]
  ETEC_3554: large subunit ribosomal protein L30 [K02907]
  ETEC_4205: 50S ribosomal subunit protein L31 [K02909]
  rpmF (ETEC_1154): large subunit ribosomal protein L32 [K02911]
  ETEC_3877: large subunit ribosomal protein L33 [K02913]
  rpmH (ETEC_3993): large subunit ribosomal protein L34 [K02914]
  ETEC_1749: large subunit ribosomal protein L35 [K02916]
  ETEC_3551: 50S ribosomal subunit protein L36 [K02919]
  ETEC_3571: large subunit ribosomal protein L4 [K02926]
  ETEC_3560: large subunit ribosomal protein L5 [K02931]
  ETEC_3557: large subunit ribosomal protein L6 [K02933]
  ETEC_4245: large subunit ribosomal protein L7/L12 [K02935]
  ETEC_4549: large subunit ribosomal protein L9 [K02939]
  ETEC_0979: small subunit ribosomal protein S1 [K02945]
  ETEC_3573: small subunit ribosomal protein S10 [K02946]
  ETEC_3549: small subunit ribosomal protein S11 [K02948]
  ETEC_3594: small subunit ribosomal protein S12 [K02950]
  ETEC_3550: small subunit ribosomal protein S13 [K02952]
  ETEC_3559: small subunit ribosomal protein S14 [K02954]
  ETEC_3432: small subunit ribosomal protein S15 [K02956]
  ETEC_2816: small subunit ribosomal protein S16 [K02959]
  ETEC_3563: small subunit ribosomal protein S17 [K02961]
  ETEC_4548: small subunit ribosomal protein S18 [K02963]
  ETEC_3568: small subunit ribosomal protein S19 [K02965]
  ETEC_0164: small subunit ribosomal protein S2 [K02967]
  ETEC_0023: small subunit ribosomal protein S20 [K02968]
  ETEC_3336: small subunit ribosomal protein S21 [K02970]
  ETEC_3566: small subunit ribosomal protein S3 [K02982]
  ETEC_3548: small subunit ribosomal protein S4 [K02986]
  rpsE (ETEC_3555): small subunit ribosomal protein S5 [K02988]
  ETEC_4546: small subunit ribosomal protein S6 [K02990]
  ETEC_3593: small subunit ribosomal protein S7 [K02992]
  ETEC_3558: small subunit ribosomal protein S8 [K02994]
  ETEC_3491: small subunit ribosomal protein S9 [K02996]

This pathway is Ribosome - Escherichia coli O78:H11:K80 H10407 (ETEC).
KEGG pathway elh03010
Class: Genetic Information Processing > Translation
